VYCS01-draft (chinnyy/Gapseq_sponge_MAGs): L-leucine degradation IV (Stickland reaction)
Organism: an organism or community that the file does not name
3 reactions and 2 genes.

1. L-Leucine:2-oxoglutarate aminotransferase (rxn00806_c0), EC 2.6.1.42
   2-Oxoglutarate + L-Leucine ⇌ L-Glutamate + 4MOP  (cytosol)
   Genes: contig_1_337643_336744 or contig_1_332697_333578
   KEGG R01090; MetaNetX MNXR96229

2. L-Valine:2-oxoglutarate aminotransferase (rxn00903_c0), EC 2.6.1.42
   2-Oxoglutarate + L-Valine ⇌ L-Glutamate + 3-Methyl-2-oxobutanoate  (cytosol)
   Genes: contig_1_337643_336744 or contig_1_332697_333578
   KEGG R01214; MetaNetX MNXR96230

3. L-Isoleucine:2-oxoglutarate aminotransferase (rxn01575_c0), EC 2.6.1.42
   2-Oxoglutarate + L-Isoleucine ⇌ L-Glutamate + 3MOP  (cytosol)
   Genes: contig_1_337643_336744 or contig_1_332697_333578
   KEGG R02199; MetaNetX MNXR96228